A KEGG organism pathway
Organism: Cutibacterium acnes C1 (Prokaryotes > Bacteria > Actinomycetota > Cutibacterium) (part 3 of 6)
The steps and any description are KEGG's general ones. This genome's genes are matched to them by orthology.

Reaction sequence 38 (genes listed for only part of it):
(3) 2-C-Methyl-D-erythritol 4-phosphate <=> 4-(Cytidine 5'-diphospho)-2-C-methyl-D-erythritol. 2-C-Methyl-D-erythritol 4-phosphate + CTP <=> 4-(Cytidine 5'-diphospho)-2-C-methyl-D-erythritol + Diphosphate (R05633, EC 2.7.7.60). Catalysed by 2-C-methyl-D-erythritol 4-phosphate cytidylyltransferase: PAC1_01815.
(4) 4-(Cytidine 5'-diphospho)-2-C-methyl-D-erythritol <=> 2-Phospho-4-(cytidine 5'-diphospho)-2-C-methyl-D-erythritol. 4-(Cytidine 5'-diphospho)-2-C-methyl-D-erythritol + ATP <=> 2-Phospho-4-(cytidine 5'-diphospho)-2-C-methyl-D-erythritol + ADP (R05634, EC 2.7.1.148). Catalysed by 4-diphosphocytidyl-2-C-methyl-D-erythritol kinase: PAC1_02730.
(5) 2-Phospho-4-(cytidine 5'-diphospho)-2-C-methyl-D-erythritol <=> 2-C-Methyl-D-erythritol 2,4-cyclodiphosphate. Reaction R05637. No gene is listed for this step.
(6) 2-C-Methyl-D-erythritol 2,4-cyclodiphosphate <=> 1-Hydroxy-2-methyl-2-butenyl 4-diphosphate. 2-C-Methyl-D-erythritol 2,4-cyclodiphosphate + 2 Reduced ferredoxin <=> 1-Hydroxy-2-methyl-2-butenyl 4-diphosphate + H2O + 2 Oxidized ferredoxin (R08689, EC 1.17.7.1). Catalysed by (E)-4-hydroxy-3-methylbut-2-enyl-diphosphate synthase: ispG (PAC1_07930). Alternatively: 1-Hydroxy-2-methyl-2-butenyl 4-diphosphate + H2O + Oxidized flavodoxin <=> 2-C-Methyl-D-erythritol 2,4-cyclodiphosphate + Reduced flavodoxin (R10859, EC 1.17.7.3). Catalysed by (E)-4-hydroxy-3-methylbut-2-enyl-diphosphate synthase: ispG.
(7) 1-Hydroxy-2-methyl-2-butenyl 4-diphosphate <=> Isopentenyl diphosphate. 1-Hydroxy-2-methyl-2-butenyl 4-diphosphate + 2 Reduced ferredoxin + 2 H+ <=> Isopentenyl diphosphate + 2 Oxidized ferredoxin + H2O (R05884, EC 1.17.7.4). Catalysed by 4-hydroxy-3-methylbut-2-en-1-yl diphosphate reductase: ispH (PAC1_02970).
(8) Isopentenyl diphosphate <=> Dimethylallyl diphosphate (R01123, EC 5.3.3.2). Catalysed by isopentenyl-diphosphate Delta-isomerase: PAC1_10740.

Reaction sequence 39 (genes listed for only part of it):
(1) L-Glutamyl-tRNA(Glu) <=> (S)-4-Amino-5-oxopentanoate. Reaction R04109 (PAC1_01590), as in step 2 of reaction sequence 36.
(2) (S)-4-Amino-5-oxopentanoate <=> 5-Aminolevulinate. Reaction R02272 (PAC1_01560), as in step 3 of reaction sequence 36.
(3) 5-Aminolevulinate <=> Porphobilinogen. Reaction R00036 (PAC1_01565), as in step 4 of reaction sequence 36.
(4) Porphobilinogen <=> Hydroxymethylbilane. Reaction R00084 (hemC), as in step 5 of reaction sequence 36.
(5) Hydroxymethylbilane <=> Uroporphyrinogen III. Reaction R03165 (PAC1_01570, PAC1_01665), as in step 6 of reaction sequence 36.
(6) Uroporphyrinogen III <=> Coproporphyrinogen III. Reaction R03197 (PAC1_01585), as in step 7 of reaction sequence 36.
(7) Coproporphyrinogen III <=> Coproporphyrin III. Coproporphyrinogen III + 3 Oxygen <=> Coproporphyrin III + 3 Hydrogen peroxide (R04178, EC 1.3.3.15). Catalysed by protoporphyrinogen/coproporphyrinogen III oxidase: PAC1_01580, PAC1_10605.
(8) Coproporphyrin III <=> Fe-coproporphyrin III. Fe-coproporphyrin III + 2 H+ <=> Coproporphyrin III + Fe2+ (R11329, EC 4.99.1.9). Catalysed by protoporphyrin/coproporphyrin ferrochelatase: PAC1_01595.
(9) Fe-coproporphyrin III <=> Heme. Reaction R11522. No gene is listed for this step.

Reaction sequence 40:
(1) L-Glutamine <=> Carbamoyl phosphate. 2 ATP + L-Glutamine + HCO3- + H2O <=> 2 ADP + Orthophosphate + L-Glutamate + Carbamoyl phosphate (R00575, EC 6.3.5.5). Catalysed by carbamoyl-phosphate synthase large subunit: carB (PAC1_05255); carbamoyl-phosphate synthase small subunit: PAC1_05250.
(2) Carbamoyl phosphate <=> N-Carbamoyl-L-aspartate. Carbamoyl phosphate + L-Aspartate <=> Orthophosphate + N-Carbamoyl-L-aspartate (R01397, EC 2.1.3.2). Catalysed by aspartate carbamoyltransferase catalytic subunit: pyrB (PAC1_05240).
(3) N-Carbamoyl-L-aspartate <=> (S)-Dihydroorotate. (S)-Dihydroorotate + H2O <=> N-Carbamoyl-L-aspartate (R01993, EC 3.5.2.3). Catalysed by dihydroorotase: PAC1_05245.
(4) (S)-Dihydroorotate <=> Orotate. (S)-Dihydroorotate + Fumarate <=> Orotate + Succinate (R01867, EC 1.3.98.1). Catalysed by dihydroorotate dehydrogenase (fumarate): PAC1_00855. Alternatively: (S)-Dihydroorotate + NAD+ <=> Orotate + H+ + NADH (R01869, EC 1.3.1.14). Catalysed by dihydroorotate dehydrogenase electron transfer subunit: PAC1_05260; dihydroorotate dehydrogenase (NAD+) catalytic subunit: PAC1_05265.
(5) Orotate + 5-Phospho-alpha-D-ribose 1-diphosphate <=> Orotidine 5'-phosphate. Orotidine 5'-phosphate + Diphosphate <=> Orotate + 5-Phospho-alpha-D-ribose 1-diphosphate (R01870, EC 2.4.2.10). Catalysed by orotate phosphoribosyltransferase: PAC1_05275.
(6) Orotidine 5'-phosphate <=> UMP. Orotidine 5'-phosphate <=> UMP + CO2 (R00965, EC 4.1.1.23). Catalysed by orotidine-5'-phosphate decarboxylase: PAC1_05270.

Reaction sequence 41 (genes listed for only part of it):
(1) Chorismate <=> Isochorismate (R01717, EC 5.4.4.2). Catalysed by menaquinone-specific isochorismate synthase: PAC1_04770, PAC1_09905.
(2) Isochorismate <=> 2-Succinyl-5-enolpyruvyl-6-hydroxy-3-cyclohexene-1-carboxylate. Isochorismate + 2-Oxoglutarate <=> 2-Succinyl-5-enolpyruvyl-6-hydroxy-3-cyclohexene-1-carboxylate + CO2 (R08165, EC 2.2.1.9). Catalysed by 2-succinyl-5-enolpyruvyl-6-hydroxy-3-cyclohexene-1-carboxylate synthase: PAC1_04765.
(3) 2-Succinyl-5-enolpyruvyl-6-hydroxy-3-cyclohexene-1-carboxylate <=> (1R,6R)-6-Hydroxy-2-succinylcyclohexa-2,4-diene-1-carboxylate. Reaction R08166. No gene is listed for this step.
(4) (1R,6R)-6-Hydroxy-2-succinylcyclohexa-2,4-diene-1-carboxylate <=> 2-Succinylbenzoate. 2-Succinylbenzoate + H2O <=> (1R,6R)-6-Hydroxy-2-succinylcyclohexa-2,4-diene-1-carboxylate (R04031, EC 4.2.1.113). Catalysed by o-succinylbenzoate synthase: PAC1_04760.
(5) 2-Succinylbenzoate <=> 2-Succinylbenzoyl-CoA. ATP + 2-Succinylbenzoate + CoA <=> AMP + Diphosphate + 2-Succinylbenzoyl-CoA (R04030, EC 6.2.1.26). Catalysed by o-succinylbenzoate---CoA ligase: PAC1_04780.
(6) 2-Succinylbenzoyl-CoA <=> 1,4-Dihydroxy-2-naphthoyl-CoA. 2-Succinylbenzoyl-CoA <=> 1,4-Dihydroxy-2-naphthoyl-CoA + H2O (R07263, EC 4.1.3.36). Catalysed by naphthoate synthase: PAC1_04785.
(7) 1,4-Dihydroxy-2-naphthoyl-CoA <=> 1,4-Dihydroxy-2-naphthoate. Reaction R07262. No gene is listed for this step.
(8) 1,4-Dihydroxy-2-naphthoate + all-trans-Polyprenyl diphosphate <=> Demethylmenaquinol. all-trans-Polyprenyl diphosphate + 1,4-Dihydroxy-2-naphthoate <=> Demethylmenaquinol + Diphosphate + CO2 (R10757, EC 2.5.1.74). Catalysed by 1,4-dihydroxy-2-naphthoate polyprenyltransferase: PAC1_09950.
(9) Demethylmenaquinol <=> Menaquinol. Demethylmenaquinol + S-Adenosyl-L-methionine <=> Menaquinol + S-Adenosyl-L-homocysteine (R09736, EC 2.1.1.163). Catalysed by demethylmenaquinone methyltransferase / 2-methoxy-6-polyprenyl-1,4-benzoquinol methylase: ubiE (PAC1_09920).

Reaction sequence 42 (genes listed for only part of it):
(1) Phosphoenolpyruvate + D-Erythrose 4-phosphate <=> 2-Dehydro-3-deoxy-D-arabino-heptonate 7-phosphate. Phosphoenolpyruvate + D-Erythrose 4-phosphate + H2O <=> 2-Dehydro-3-deoxy-D-arabino-heptonate 7-phosphate + Orthophosphate (R01826, EC 2.5.1.54). Catalysed by 3-deoxy-7-phosphoheptulonate synthase: PAC1_03775.
(2) 2-Dehydro-3-deoxy-D-arabino-heptonate 7-phosphate <=> 3-Dehydroquinate. 2-Dehydro-3-deoxy-D-arabino-heptonate 7-phosphate <=> 3-Dehydroquinate + Orthophosphate (R03083, EC 4.2.3.4). Catalysed by 3-dehydroquinate synthase: PAC1_06185.
(3) 3-Dehydroquinate <=> 3-Dehydroshikimate. 3-Dehydroquinate <=> 3-Dehydroshikimate + H2O (R03084, EC 4.2.1.10). Catalysed by 3-dehydroquinate dehydratase II: PAC1_08675.
(4) 3-Dehydroshikimate <=> Shikimate. Reaction R02413. No gene is listed for this step.
(5) Shikimate <=> Shikimate 3-phosphate. ATP + Shikimate <=> ADP + Shikimate 3-phosphate (R02412, EC 2.7.1.71). Catalysed by shikimate kinase: PAC1_06180.
(6) Shikimate 3-phosphate <=> 5-O-(1-Carboxyvinyl)-3-phosphoshikimate. Phosphoenolpyruvate + Shikimate 3-phosphate <=> Orthophosphate + 5-O-(1-Carboxyvinyl)-3-phosphoshikimate (R03460, EC 2.5.1.19). Catalysed by 3-phosphoshikimate 1-carboxyvinyltransferase: PAC1_06620.
(7) 5-O-(1-Carboxyvinyl)-3-phosphoshikimate <=> Chorismate. 5-O-(1-Carboxyvinyl)-3-phosphoshikimate <=> Chorismate + Orthophosphate (R01714, EC 4.2.3.5). Catalysed by chorismate synthase: PAC1_06175.

Reaction sequence 43 (genes listed for only part of it):
(1) Cob(II)yrinate a,c diamide <=> Adenosyl cobyrinate a,c diamide. 2 ATP + 2 Cob(II)yrinate a,c diamide + [Reduced NADPH---hemoprotein reductase] <=> 2 Triphosphate + 2 Adenosyl cobyrinate a,c diamide + [Oxidized NADPH---hemoprotein reductase] (R12184, EC 2.5.1.17). Catalysed by cob(I)alamin adenosyltransferase: PAC1_06465; cob(I)alamin adenosyltransferase: PAC1_02220.
(2) Adenosyl cobyrinate a,c diamide <=> Adenosyl cobyrinate hexaamide. Adenosyl cobyrinate a,c diamide + 4 L-Glutamine + 4 ATP + 4 H2O <=> Adenosyl cobyrinate hexaamide + 4 L-Glutamate + 4 Orthophosphate + 4 ADP (R05225, EC 6.3.5.10). Catalysed by adenosylcobyric acid synthase: PAC1_02125.
(3) Adenosyl cobyrinate hexaamide <=> Adenosyl cobinamide. ATP + Adenosyl cobyrinate hexaamide + (R)-1-Aminopropan-2-ol <=> ADP + Orthophosphate + Adenosyl cobinamide (R07302, EC 6.3.1.10). Catalysed by adenosylcobinamide-phosphate synthase: PAC1_02120.
(4) Adenosyl cobinamide <=> Adenosyl cobinamide phosphate. Reaction R05221 or R06558. No gene is listed for this step.
Alternative to steps 3-4: Adenosyl cobyrinate hexaamide <=> Adenosyl cobinamide phosphate. Adenosyl cobyrinate hexaamide + D-1-Aminopropan-2-ol O-phosphate + ATP <=> Adenosyl cobinamide phosphate + ADP + Orthophosphate (R06529, EC 6.3.1.10). Catalysed by adenosylcobinamide-phosphate synthase: PAC1_02120.
(5) Adenosyl cobinamide phosphate <=> Adenosine-GDP-cobinamide. Reaction R05222. No gene is listed for this step.
(6) New starting compound: Dimethylbenzimidazole <=> N1-(5-Phospho-alpha-D-ribosyl)-5,6-dimethylbenzimidazole. Nicotinate D-ribonucleotide + Dimethylbenzimidazole <=> Nicotinate + N1-(5-Phospho-alpha-D-ribosyl)-5,6-dimethylbenzimidazole + H+ (R04148, EC 2.4.2.21). Catalysed by nicotinate-nucleotide--dimethylbenzimidazole phosphoribosyltransferase: PAC1_02240, PAC1_05025.
(7) N1-(5-Phospho-alpha-D-ribosyl)-5,6-dimethylbenzimidazole <=> alpha-Ribazole. Reaction R04594. No gene is listed for this step.
(8) Adenosine-GDP-cobinamide + alpha-Ribazole <=> Cobamide coenzyme. Cobamide coenzyme + GMP <=> Adenosine-GDP-cobinamide + alpha-Ribazole (R05223, EC 2.7.8.26). Catalysed by adenosylcobinamide-GDP ribazoletransferase: PAC1_02245.

Reaction sequence 44 (genes listed for only part of it):
(1) Sulfur-carrier protein <=> Adenylyl-[sulfur-carrier protein]. Reaction R07459. No gene is listed for this step.
(2) Adenylyl-[sulfur-carrier protein] <=> Thiocarboxy-[sulfur-carrier protein]. Reaction R07461. No gene is listed for this step.
(3) New starting compound: Glycine <=> Iminoglycine. Glycine + Oxygen <=> Iminoglycine + Hydrogen peroxide (R07463, EC 1.4.3.19). Catalysed by glycine oxidase: PAC1_02695.
(4) 1-Deoxy-D-xylulose 5-phosphate + Iminoglycine + Thiocarboxy-[sulfur-carrier protein] <=> 2-[(2R,5Z)-2-Carboxy-4-methylthiazol-5(2H)-ylidene]ethyl phosphate. 1-Deoxy-D-xylulose 5-phosphate + Iminoglycine + Thiocarboxy-[sulfur-carrier protein] <=> 2-[(2R,5Z)-2-Carboxy-4-methylthiazol-5(2H)-ylidene]ethyl phosphate + Sulfur-carrier protein + 2 H2O (R10247, EC 2.8.1.10). Catalysed by thiazole synthase: thiG (PAC1_02685).
(5) 2-[(2R,5Z)-2-Carboxy-4-methylthiazol-5(2H)-ylidene]ethyl phosphate <=> 2-(2-Carboxy-4-methylthiazol-5-yl)ethyl phosphate. Reaction R09977. No gene is listed for this step.
(6) New starting compound: Aminoimidazole ribotide <=> 4-Amino-2-methyl-5-(phosphooxymethyl)pyrimidine. Reaction R03472. No gene is listed for this step.
(7) 4-Amino-2-methyl-5-(phosphooxymethyl)pyrimidine <=> 4-Amino-5-hydroxymethyl-2-methylpyrimidine diphosphate. Reaction R04509 (PAC1_00565), as in step 3 of reaction sequence 23.
(8) 4-Amino-5-hydroxymethyl-2-methylpyrimidine diphosphate + 2-(2-Carboxy-4-methylthiazol-5-yl)ethyl phosphate <=> Thiamin monophosphate. 4-Amino-5-hydroxymethyl-2-methylpyrimidine diphosphate + 2-(2-Carboxy-4-methylthiazol-5-yl)ethyl phosphate <=> Thiamin monophosphate + Diphosphate + CO2 (R10712, EC 2.5.1.3). Catalysed by thiamine-phosphate pyrophosphorylase: thiE, PAC1_04690.
(9) Thiamin monophosphate <=> Thiamin diphosphate. ATP + Thiamin monophosphate <=> ADP + Thiamin diphosphate (R00617, EC 2.7.4.16). Catalysed by thiamine-monophosphate kinase: PAC1_07130.

Reaction sequence 45 (genes listed for only part of it):
(1) Ascorbate <=> L-Ascorbate 6-phosphate. Protein N(pi)-phospho-L-histidine + Ascorbate <=> Protein histidine + L-Ascorbate 6-phosphate (R07671, EC 2.7.1.194). Catalysed by ascorbate PTS system EIIA or EIIAB component: PAC1_02270; ascorbate PTS system EIIC component: ulaA (PAC1_02265).
(2) L-Ascorbate 6-phosphate <=> 3-Dehydro-L-gulonate 6-phosphate. Reaction R07677. No gene is listed for this step.
(3) 3-Dehydro-L-gulonate 6-phosphate <=> L-Xylulose 5-phosphate. 3-Dehydro-L-gulonate 6-phosphate + H+ <=> L-Xylulose 5-phosphate + CO2 (R07125, EC 4.1.1.85). Catalysed by 3-dehydro-L-gulonate-6-phosphate decarboxylase: ulaD (PAC1_04660).
(4) L-Xylulose 5-phosphate <=> L-Ribulose 5-phosphate. L-Ribulose 5-phosphate <=> L-Xylulose 5-phosphate (R03244, EC 5.1.3.22). Catalysed by L-ribulose-5-phosphate 3-epimerase: PAC1_04665.
(5) L-Ribulose 5-phosphate <=> D-Xylulose 5-phosphate (R05850, EC 5.1.3.4). Catalysed by L-ribulose-5-phosphate 4-epimerase: PAC1_04670, PAC1_11865.

Reaction sequence 46 (genes listed for only part of it):
(1) Acetyl-CoA <=> Malonyl-CoA. ATP + Acetyl-CoA + HCO3- <=> ADP + Orthophosphate + Malonyl-CoA (R00742, EC 6.4.1.2). Catalysed by acetyl-CoA/propionyl-CoA/long-chain acyl-CoA carboxylase, biotin carboxylase, biotin carboxyl carrier protein: PAC1_08845.
(2) Malonyl-CoA <=> Malonyl-[acyl-carrier protein]. Malonyl-CoA + Acyl-carrier protein <=> CoA + Malonyl-[acyl-carrier protein] (R01626, EC 2.3.1.39). Catalysed by [acyl-carrier-protein] S-malonyltransferase: PAC1_05185.
(3) From the substrate of step 1: Acetyl-CoA <=> Acetyl-[acyl-carrier protein]. Reaction R01624. No gene is listed for this step.
(4) Acetyl-[acyl-carrier protein] + Malonyl-[acyl-carrier protein] <=> Acetoacetyl-[acp]. Acetyl-[acyl-carrier protein] + Malonyl-[acyl-carrier protein] <=> Acetoacetyl-[acp] + CO2 + Acyl-carrier protein (R04355, EC 2.3.1.179). Catalysed by 3-oxoacyl-[acyl-carrier-protein] synthase II: PAC1_05170.
Alternative to steps 3-4: Acetyl-CoA + Malonyl-[acyl-carrier protein] <=> Acetoacetyl-[acp]. Acetyl-CoA + Malonyl-[acyl-carrier protein] <=> Acetoacetyl-[acp] + CoA + CO2 (R10707, EC 2.3.1.180). Catalysed by 3-oxoacyl-[acyl-carrier-protein] synthase III: PAC1_05180.

Reaction sequence 47 (genes listed for only part of it):
(1) GTP <=> (8S)-3',8-Cyclo-7,8-dihydroguanosine 5'-triphosphate. GTP + S-Adenosyl-L-methionine + Reduced acceptor <=> (8S)-3',8-Cyclo-7,8-dihydroguanosine 5'-triphosphate + 5'-Deoxyadenosine + L-Methionine + Acceptor (R09394, EC 4.1.99.22). Catalysed by GTP 3',8-cyclase: moaA (PAC1_02580).
(2) (8S)-3',8-Cyclo-7,8-dihydroguanosine 5'-triphosphate <=> Precursor Z. (8S)-3',8-Cyclo-7,8-dihydroguanosine 5'-triphosphate + H2O <=> Precursor Z + Diphosphate (R11372, EC 4.6.1.17). Catalysed by cyclic pyranopterin monophosphate synthase: PAC1_02560.
(3) Precursor Z <=> Molybdopterin. Precursor Z + 2 Thiocarboxy-[sulfur-carrier protein] <=> Molybdopterin + 2 Sulfur-carrier protein (R09395, EC 2.8.1.12). Catalysed by molybdopterin synthase catalytic subunit: PAC1_02570.
(4) Molybdopterin <=> Adenylated molybdopterin. Reaction R09726. No gene is listed for this step.
(5) Adenylated molybdopterin <=> Molybdoenzyme molybdenum cofactor. Adenylated molybdopterin + Molybdate <=> Molybdoenzyme molybdenum cofactor + AMP + H2O (R09735, EC 2.10.1.1). Catalysed by molybdopterin molybdotransferase: PAC1_02540, PAC1_02565.

Reaction sequence 48 (genes listed for only part of it):
(1) AMP <=> IMP. Reaction R00181. No gene is listed for this step.
(2) IMP <=> Inosine. IMP + H2O <=> Inosine + Orthophosphate (R01126, EC 3.1.3.5). Catalysed by 5'-nucleotidase: PAC1_10615; 5'-nucleotidase: PAC1_09995.
(3) From the substrate of step 1: AMP <=> Adenosine. AMP + H2O <=> Adenosine + Orthophosphate (R00183, EC 3.1.3.5). Catalysed by 5'-nucleotidase: PAC1_10615; 5'-nucleotidase: PAC1_09995.
(4) Adenosine <=> Inosine. Adenosine + H2O <=> Inosine + Ammonia (R01560, EC 3.5.4.4). Catalysed by adenosine deaminase: PAC1_11595; purine-nucleoside/S-methyl-5'-thioadenosine phosphorylase / adenosine deaminase: PAC1_04110.
(5) Inosine <=> Hypoxanthine. Inosine + Orthophosphate <=> Hypoxanthine + alpha-D-Ribose 1-phosphate (R01863, EC 2.4.2.1). Catalysed by purine-nucleoside phosphorylase: PAC1_08860; purine-nucleoside/S-methyl-5'-thioadenosine phosphorylase / adenosine deaminase: PAC1_04110.
(6) Hypoxanthine <=> Xanthine. Reaction R01768 or R01769. No gene is listed for this step.
(7) Xanthine <=> Urate. Reaction R02103 or R02107. No gene is listed for this step.

Reaction sequence 49 (genes listed for only part of it):
(1) Chorismate <=> Anthranilate. Reaction R00985 or R00986. No gene is listed for this step.
(2) Anthranilate <=> N-(5-Phospho-D-ribosyl)anthranilate. Reaction R01073. No gene is listed for this step.
(3) N-(5-Phospho-D-ribosyl)anthranilate <=> 1-(2-Carboxyphenylamino)-1-deoxy-D-ribulose 5-phosphate (R03509, EC 5.3.1.24). Catalysed by phosphoribosyl isomerase A: PAC1_06045.
(4) 1-(2-Carboxyphenylamino)-1-deoxy-D-ribulose 5-phosphate <=> Indoleglycerol phosphate. 1-(2-Carboxyphenylamino)-1-deoxy-D-ribulose 5-phosphate <=> Indoleglycerol phosphate + CO2 + H2O (R03508, EC 4.1.1.48). Catalysed by indole-3-glycerol phosphate synthase: PAC1_05915.
(5) Indoleglycerol phosphate <=> L-Tryptophan. L-Serine + Indoleglycerol phosphate <=> L-Tryptophan + D-Glyceraldehyde 3-phosphate + H2O (R02722, EC 4.2.1.20). Catalysed by tryptophan synthase alpha chain: PAC1_05925; tryptophan synthase beta chain: PAC1_05920.

Reaction sequence 50:
(1) Chorismate <=> Prephenate (R01715, EC 5.4.99.5). Catalysed by chorismate mutase: PAC1_09080.
(2) Prephenate <=> 3-(4-Hydroxyphenyl)pyruvate. Prephenate + NAD+ <=> 3-(4-Hydroxyphenyl)pyruvate + CO2 + NADH + H+ (R01728, EC 1.3.1.12). Catalysed by prephenate dehydrogenase: PAC1_06310.
(3) 3-(4-Hydroxyphenyl)pyruvate <=> L-Tyrosine. L-Tyrosine + 2-Oxoglutarate <=> 3-(4-Hydroxyphenyl)pyruvate + L-Glutamate (R00734, EC 2.6.1.9). Catalysed by histidinol-phosphate aminotransferase: PAC1_00165, PAC1_06030.

Reaction sequence 51 (genes listed for only part of it):
(1) L-Histidine <=> Urocanate. L-Histidine <=> Urocanate + Ammonia (R01168, EC 4.3.1.3). Catalysed by histidine ammonia-lyase: PAC1_11040.
(2) Urocanate <=> 4-Imidazolone-5-propanoate. 4-Imidazolone-5-propanoate <=> Urocanate + H2O (R02914, EC 4.2.1.49). Catalysed by urocanate hydratase: PAC1_11015.
(3) 4-Imidazolone-5-propanoate <=> N-Formimino-L-glutamate. 4-Imidazolone-5-propanoate + H2O <=> N-Formimino-L-glutamate (R02288, EC 3.5.2.7). Catalysed by imidazolonepropionase: PAC1_11030.
(4) N-Formimino-L-glutamate <=> N-Formyl-L-glutamate. Reaction R02286. No gene is listed for this step.
(5) N-Formyl-L-glutamate <=> L-Glutamate. Reaction R00525. No gene is listed for this step.

Reaction sequence 52:
(1) Propanoyl-CoA <=> (S)-Methylmalonyl-CoA. ATP + Propanoyl-CoA + HCO3- <=> ADP + Orthophosphate + (S)-Methylmalonyl-CoA (R01859, EC 6.4.1.3). Catalysed by acetyl-CoA/propionyl-CoA/long-chain acyl-CoA carboxylase, biotin carboxylase, biotin carboxyl carrier protein: PAC1_08845; propionyl-CoA/long-chain acyl-CoA carboxylase carboxyl transferase subunit: PAC1_08780.
(2) (S)-Methylmalonyl-CoA <=> (R)-Methylmalonyl-CoA. (R)-Methylmalonyl-CoA <=> (S)-Methylmalonyl-CoA (R02765, EC 5.1.99.1). Catalysed by methylmalonyl-CoA/ethylmalonyl-CoA epimerase: PAC1_05785.
(3) (R)-Methylmalonyl-CoA <=> Succinyl-CoA (R00833, EC 5.4.99.2). Catalysed by methylmalonyl-CoA mutase: PAC1_03100, PAC1_03105.

Reaction sequence 53 (genes listed for only part of it):
(1) D-Galactose <=> alpha-D-Galactose (R10619, EC 5.1.3.3). Catalysed by aldose 1-epimerase: PAC1_05330.
(2) alpha-D-Galactose <=> alpha-D-Galactose 1-phosphate. ATP + alpha-D-Galactose <=> ADP + alpha-D-Galactose 1-phosphate (R01092, EC 2.7.1.6). Catalysed by galactokinase: PAC1_11160, PAC1_11665.
(3) alpha-D-Galactose 1-phosphate + UDP-glucose <=> UDP-alpha-D-galactose + D-Glucose 1-phosphate. Reaction R00955. No gene is listed for this step.
(4) UDP-alpha-D-galactose <=> UDP-glucose. UDP-glucose <=> UDP-alpha-D-galactose (R00291, EC 5.1.3.2). Catalysed by UDP-glucose 4-epimerase: PAC1_00335.

Reaction sequence 54 (genes listed for only part of it):
(1) L-Methionine <=> S-Adenosyl-L-methionine. Orthophosphate + Diphosphate + S-Adenosyl-L-methionine <=> ATP + L-Methionine + H2O (R00177, EC 2.5.1.6). Catalysed by S-adenosylmethionine synthetase: PAC1_06235.
(2) S-Adenosyl-L-methionine <=> S-Adenosyl-L-homocysteine. Reaction R10404. No gene is listed for this step.
(3) S-Adenosyl-L-homocysteine <=> S-Ribosyl-L-homocysteine. S-Adenosyl-L-homocysteine + H2O <=> S-Ribosyl-L-homocysteine + Adenine (R00194, EC 3.2.2.9). Catalysed by adenosylhomocysteine nucleosidase: PAC1_05720.
(4) S-Ribosyl-L-homocysteine <=> L-Homocysteine. S-Ribosyl-L-homocysteine <=> (S)-4,5-Dihydroxypentane-2,3-dione + L-Homocysteine (R01291, EC 4.4.1.21). Catalysed by S-ribosylhomocysteine lyase: PAC1_02295.
(5) L-Homocysteine <=> L-Cystathionine. Reaction R10305. No gene is listed for this step.
(6) L-Cystathionine <=> L-Cysteine. Reaction R01001. No gene is listed for this step.

Reaction sequence 55 (genes listed for only part of it):
(1) D-Glucose 1-phosphate <=> UDP-glucose. Reaction R00289 (PAC1_02510), as in step 3 of reaction sequence 19.
(2) UDP-glucose <=> Amylose. Reaction R00292. No gene is listed for this step.
(3) From the substrate of step 1: D-Glucose 1-phosphate <=> ADP-glucose. ATP + D-Glucose 1-phosphate <=> Diphosphate + ADP-glucose (R00948, EC 2.7.7.27). Catalysed by glucose-1-phosphate adenylyltransferase: glgC (PAC1_03330).
(4) ADP-glucose <=> Amylose. Reaction R02421. No gene is listed for this step.
(5) Amylose <=> Starch (R02110, EC 2.4.1.18). Catalysed by 1,4-alpha-glucan branching enzyme: PAC1_05820.

Reaction sequence 56 (genes listed for only part of it):
(1) Nitrate <=> Nitrite. Nitrite + Acceptor + H2O <=> Nitrate + Reduced acceptor (R00798, EC 1.7.99.-). Catalysed by nitrate reductase / nitrite oxidoreductase, alpha subunit: narZ (PAC1_02625); nitrate reductase / nitrite oxidoreductase, beta subunit: narY (PAC1_02620); nitrate reductase gamma subunit: PAC1_02610. Alternatively: Nitrate + Hydroquinone <=> Nitrite + Quinone + H2O (R09497, EC 1.7.5.1). Catalysed by nitrate reductase / nitrite oxidoreductase, alpha subunit: narZ; nitrate reductase / nitrite oxidoreductase, beta subunit: narY; nitrate reductase gamma subunit: PAC1_02610.
(2) Nitrite <=> Ammonia. Reaction R00787 or R05712. No gene is listed for this step.

Reaction sequence 57 (genes listed for only part of it):
(1) GMP <=> Guanosine. GMP + H2O <=> Guanosine + Orthophosphate (R01227, EC 3.1.3.5). Catalysed by 5'-nucleotidase: PAC1_10615; 5'-nucleotidase: PAC1_09995.
(2) Guanosine <=> Guanine. Guanosine + Orthophosphate <=> Guanine + alpha-D-Ribose 1-phosphate (R02147, EC 2.4.2.1). Catalysed by purine-nucleoside phosphorylase: PAC1_08860; purine-nucleoside/S-methyl-5'-thioadenosine phosphorylase / adenosine deaminase: PAC1_04110.
(3) Guanine <=> Xanthine. Reaction R01676. No gene is listed for this step.
(4) Xanthine <=> Urate. Reaction R02103 or R02107. No gene is listed for this step.

Further reactions:
Acetoacetyl-[acp] <=> (3R)-3-Hydroxybutanoyl-[acyl-carrier protein]. (3R)-3-Hydroxybutanoyl-[acyl-carrier protein] + NADP+ <=> Acetoacetyl-[acp] + NADPH + H+ (R04533, EC 1.1.1.100). Catalysed by 3-oxoacyl-[acyl-carrier protein] reductase: PAC1_09310.
Butyryl-[acp] + Malonyl-[acyl-carrier protein] <=> 3-Oxohexanoyl-[acp]. Butyryl-[acp] + Malonyl-[acyl-carrier protein] <=> 3-Oxohexanoyl-[acp] + CO2 + Acyl-carrier protein (R04952, EC 2.3.1.179). Catalysed by 3-oxoacyl-[acyl-carrier-protein] synthase II: PAC1_05170.
3-Oxohexanoyl-[acp] <=> (3R)-3-Hydroxyhexanoyl-[acyl-carrier protein]. (3R)-3-Hydroxyhexanoyl-[acyl-carrier protein] + NADP+ <=> 3-Oxohexanoyl-[acp] + NADPH + H+ (R04953, EC 1.1.1.100). Catalysed by 3-oxoacyl-[acyl-carrier protein] reductase: PAC1_09310.
Hexanoyl-[acp] + Malonyl-[acyl-carrier protein] <=> 3-Oxooctanoyl-[acp]. Hexanoyl-[acp] + Malonyl-[acyl-carrier protein] <=> 3-Oxooctanoyl-[acp] + CO2 + Acyl-carrier protein (R04957, EC 2.3.1.179). Catalysed by 3-oxoacyl-[acyl-carrier-protein] synthase II: PAC1_05170.
3-Oxooctanoyl-[acp] <=> (3R)-3-Hydroxyoctanoyl-[acyl-carrier protein]. (3R)-3-Hydroxyoctanoyl-[acyl-carrier protein] + NADP+ <=> 3-Oxooctanoyl-[acp] + NADPH + H+ (R04536, EC 1.1.1.100). Catalysed by 3-oxoacyl-[acyl-carrier protein] reductase: PAC1_09310.
Octanoyl-[acp] + Malonyl-[acyl-carrier protein] <=> 3-Oxodecanoyl-[acp]. Octanoyl-[acp] + Malonyl-[acyl-carrier protein] <=> 3-Oxodecanoyl-[acp] + CO2 + Acyl-carrier protein (R04960, EC 2.3.1.179). Catalysed by 3-oxoacyl-[acyl-carrier-protein] synthase II: PAC1_05170.
3-Oxodecanoyl-[acp] <=> (3R)-3-Hydroxydecanoyl-[acyl-carrier protein]. (3R)-3-Hydroxydecanoyl-[acyl-carrier protein] + NADP+ <=> 3-Oxodecanoyl-[acp] + NADPH (R04534, EC 1.1.1.100). Catalysed by 3-oxoacyl-[acyl-carrier protein] reductase: PAC1_09310.
Decanoyl-[acp] + Malonyl-[acyl-carrier protein] <=> 3-Oxododecanoyl-[acp]. Decanoyl-[acp] + Malonyl-[acyl-carrier protein] <=> 3-Oxododecanoyl-[acp] + CO2 + Acyl-carrier protein (R04963, EC 2.3.1.179). Catalysed by 3-oxoacyl-[acyl-carrier-protein] synthase II: PAC1_05170.
3-Oxododecanoyl-[acp] <=> (3R)-3-Hydroxydodecanoyl-[acyl-carrier protein]. (3R)-3-Hydroxydodecanoyl-[acyl-carrier protein] + NADP+ <=> 3-Oxododecanoyl-[acp] + NADPH + H+ (R04964, EC 1.1.1.100). Catalysed by 3-oxoacyl-[acyl-carrier protein] reductase: PAC1_09310.
Dodecanoyl-[acyl-carrier protein] + Malonyl-[acyl-carrier protein] <=> 3-Oxotetradecanoyl-[acp]. Dodecanoyl-[acyl-carrier protein] + Malonyl-[acyl-carrier protein] <=> 3-Oxotetradecanoyl-[acp] + CO2 + Acyl-carrier protein (R04726, EC 2.3.1.179). Catalysed by 3-oxoacyl-[acyl-carrier-protein] synthase II: PAC1_05170.
3-Oxotetradecanoyl-[acp] <=> (3R)-3-Hydroxytetradecanoyl-[acyl-carrier protein]. (3R)-3-Hydroxytetradecanoyl-[acyl-carrier protein] + NADP+ <=> 3-Oxotetradecanoyl-[acp] + NADPH + H+ (R04566, EC 1.1.1.100). Catalysed by 3-oxoacyl-[acyl-carrier protein] reductase: PAC1_09310.
Tetradecanoyl-[acp] + Malonyl-[acyl-carrier protein] <=> 3-Oxohexadecanoyl-[acp]. Tetradecanoyl-[acp] + Malonyl-[acyl-carrier protein] <=> 3-Oxohexadecanoyl-[acp] + CO2 + Acyl-carrier protein (R04968, EC 2.3.1.179). Catalysed by 3-oxoacyl-[acyl-carrier-protein] synthase II: PAC1_05170.
3-Oxohexadecanoyl-[acp] <=> (3R)-3-Hydroxypalmitoyl-[acyl-carrier protein]. (3R)-3-Hydroxypalmitoyl-[acyl-carrier protein] + NADP+ <=> 3-Oxohexadecanoyl-[acp] + NADPH + H+ (R04543, EC 1.1.1.100). Catalysed by 3-oxoacyl-[acyl-carrier protein] reductase: PAC1_09310.
3-Methylfumaryl-CoA <=> (3S)-Citramalyl-CoA. 3-Methylfumaryl-CoA + H2O <=> (3S)-Citramalyl-CoA (R09282, EC 4.2.1.153). Catalysed by 3-methylfumaryl-CoA hydratase: PAC1_11120.
Long-chain trans-2-enoyl-[acyl-carrier protein] => Long-chain acyl-[acyl-carrier protein]. Long-chain acyl-[acyl-carrier protein] + NAD+ <=> Long-chain trans-2-enoyl-[acyl-carrier protein] + NADH + H+ (R13261, EC 1.3.1.118). Catalysed by meromycolic acid enoyl-[acyl-carrier protein] reductase: PAC1_08060.
Very-long-chain trans-2-enoyl-[acyl-carrier protein] => Very-long-chain acyl-[acyl-carrier protein]. Very-long-chain acyl-[acyl-carrier protein] + NAD+ <=> Very-long-chain trans-2-enoyl-[acyl-carrier protein] + NADH + H+ (R13265, EC 1.3.1.118). Catalysed by meromycolic acid enoyl-[acyl-carrier protein] reductase: PAC1_08060.
Ultra-long-chain mono-unsaturated trans-2-enoyl-[acyl-carrier protein] <=> Ultra-long-chain mono-unsaturated acyl-[acyl-carrier protein]. Ultra-long-chain mono-unsaturated acyl-[acyl-carrier protein] + NAD+ <=> Ultra-long-chain mono-unsaturated trans-2-enoyl-[acyl-carrier protein] + NADH + H+ (R13269, EC 1.3.1.118). Catalysed by meromycolic acid enoyl-[acyl-carrier protein] reductase: PAC1_08060.

Name of this pathway: Metabolic pathways - Cutibacterium acnes C1
KEGG pathway pacc01100
